Transport, extracellular in Streptococcus mutans TCI 228
Subsystem of AGORA2 Streptococcus mutans TCI 228, a genome-scale metabolic model of Streptococcus mutans TCI 228, version 2.01. It holds 145 reactions and 94 genes.

- 4-Aminobenzoate [extracellular space] + H+ [extracellular space] → 4-Aminobenzoate [cytosol] + H+ [cytosol]. 4-aminobenzoic acid transport via proton symport, no gene assigned.
- Acetaldehyde [extracellular space] ⇌ Acetaldehyde [cytosol]. Acetaldehyde Reversible Transport, no gene assigned.
- N-acetyl-D-glucosamine [extracellular space] + H+ [extracellular space] → N-acetyl-D-glucosamine [cytosol] + H+ [cytosol]. N-acetylglucosamine transport via proton symport irreversible, no gene assigned.
- N-acetyl-D-glucosamine [extracellular space] + Phosphoenolpyruvate [cytosol] → N-acetyl-D-glucosamine 6-phosphate(2-) [cytosol] + Pyruvate [cytosol]. N-Acetyl-D-glucosamine transport via PEP:Pyr PTS (EC 2.7.1.69), encoded by unknown genes and KAG_RS0102975.
- (R)-Acetoin [extracellular space] ⇌ (R)-Acetoin [cytosol]. R acetoin diffusion, no gene assigned.
- Acetate [extracellular space] ⇌ Acetate [cytosol]. acetate transporter, no gene assigned.
- Adenine [extracellular space] + H+ [extracellular space] → Adenine [cytosol] + H+ [cytosol]. adenine transport in via proton symport, no gene assigned.
- L-alanyl-L-aspartate [extracellular space] + ATP [cytosol] + H2O [cytosol] → ADP [cytosol] + L-alanyl-L-aspartate [cytosol] + H+ [cytosol] + phosphate [cytosol]. L-alanyl-L-aspartate transport via ABC system, encoded by KAG_RS0101060 or KAG_RS0101050 or KAG_RS0101055 or KAG_RS0101040.
- L-alanyl-L-glutamine [extracellular space] + ATP [cytosol] + H2O [cytosol] → ADP [cytosol] + L-alanyl-L-glutamine [cytosol] + H+ [cytosol] + phosphate [cytosol]. L-alanyl-L-glutamine transport via ABC system, encoded by KAG_RS0101060 or KAG_RS0101050 or KAG_RS0101055 or KAG_RS0101040.
- L-alanyl-L-glutamate [extracellular space] + ATP [cytosol] + H2O [cytosol] → ADP [cytosol] + L-alanyl-L-glutamate [cytosol] + H+ [cytosol] + phosphate [cytosol]. L-alanyl-L-glutamate transport via ABC system, encoded by KAG_RS0101060 or KAG_RS0101050 or KAG_RS0101055 or KAG_RS0101040.
- L-alanylglycine [extracellular space] + ATP [cytosol] + H2O [cytosol] → ADP [cytosol] + L-alanylglycine [cytosol] + H+ [cytosol] + phosphate [cytosol]. L-alanylglycine transport via ABC system, encoded by KAG_RS0101060 or KAG_RS0101050 or KAG_RS0101055 or KAG_RS0101040.
- L-alanyl-L-histidine [extracellular space] + ATP [cytosol] + H2O [cytosol] → ADP [cytosol] + L-alanyl-L-histidine [cytosol] + H+ [cytosol] + phosphate [cytosol]. L-alanyl-L-histidine transport via ABC system, encoded by KAG_RS0101060 or KAG_RS0101050 or KAG_RS0101055 or KAG_RS0101040.
- L-alanyl-L-leucine [extracellular space] + ATP [cytosol] + H2O [cytosol] → ADP [cytosol] + L-alanyl-L-leucine [cytosol] + H+ [cytosol] + phosphate [cytosol]. L-alanyl-L-leucine transport via ABC system, encoded by KAG_RS0101060 or KAG_RS0101050 or KAG_RS0101055 or KAG_RS0101040.
- L-alanyl-L-threonine [extracellular space] + ATP [cytosol] + H2O [cytosol] → ADP [cytosol] + L-alanyl-L-threonine [cytosol] + H+ [cytosol] + phosphate [cytosol]. L-alanyl-L-threonine transport via ABC system, encoded by KAG_RS0101060 or KAG_RS0101050 or KAG_RS0101055 or KAG_RS0101040.
- L-alanine [extracellular space] + H+ [extracellular space] ⇌ L-alanine [cytosol] + H+ [cytosol]. L-Alanine Reversible Transport via Proton Symport, no gene assigned.
- Arbutin [extracellular space] + Phosphoenolpyruvate [cytosol] → Arbutin 6-phosphate [cytosol] + Pyruvate [cytosol]. arbutin transport via PEP:Pyr PTS, encoded by KAG_RS0104275 and KAG_RS0104275 and KAG_RS0102975 and KAG_RS0104275 and unknown gene.
- L-arabinose [extracellular space] + ATP [cytosol] + H2O [cytosol] → ADP [cytosol] + L-arabinose [cytosol] + H+ [cytosol] + phosphate [cytosol]. L-arabinose transport via ABC system (EC 3.6.3.17), encoded by (KAG_RS0103860 and KAG_RS0103865 and KAG_RS0103870) or (KAG_RS0103880 or KAG_RS0106870).
- L-arginine [extracellular space] + H+ [extracellular space] ⇌ L-arginine [cytosol] + H+ [cytosol]. L-arganine reversible transport via proton symport, no gene assigned.
- Arsenobetaine [extracellular space] + ATP [cytosol] + H2O [cytosol] → ADP [cytosol] + Arsenobetaine [cytosol] + H+ [cytosol] + phosphate [cytosol]. arsenobetaine transport in via ABC system, encoded by KAG_RS0104650 and KAG_RS0104650 and KAG_RS0104655.
- L-aspartate [extracellular space] + H+ [extracellular space] ⇌ L-aspartate [cytosol] + H+ [cytosol]. L-aspartate reversible transport via proton symport, no gene assigned.
- ATP [cytosol] + Biotin [extracellular space] + H2O [cytosol] → ADP [cytosol] + Biotin [cytosol] + H+ [cytosol] + phosphate [cytosol]. Biotin transport via ABC system, encoded by KAG_RS0107935.
- ATP [cytosol] + butanesulfonate [extracellular space] + H2O [cytosol] → ADP [cytosol] + butanesulfonate [cytosol] + H+ [cytosol] + phosphate [cytosol]. butanesulfonate transport via ABC system, encoded by unknown genes and KAG_RS0102860.
- Benzamide [extracellular space] + H+ [extracellular space] ⇌ Benzamide [cytosol] + H+ [cytosol]. Benzamide transport via proton symport, no gene assigned.
- benzoate [cytosol] → benzoate [extracellular space]. beta-glucuronidase reaction product export Benzoate, no gene assigned.
- calcium(2+) [extracellular space] + H+ [cytosol] → calcium(2+) [cytosol] + H+ [extracellular space]. Calcium transport via proton antiport, irreversible, no gene assigned.
- ATP [cytosol] + Cadmium [cytosol] + H2O [cytosol] → ADP [cytosol] + Cadmium [extracellular space] + H+ [cytosol] + phosphate [cytosol]. cadmium transport out via ABC system (EC 3.6.3.3, 3.6.3.46), encoded by KAG_RS0108945.
- cellobiose [extracellular space] + Phosphoenolpyruvate [cytosol] → 6-Phospho-beta-D-glucosyl-(1,4)-D-glucose [cytosol] + Pyruvate [cytosol]. cellobiose transport via PEPPyr PTS, encoded by (KAG_RS0106980 and KAG_RS0106970) or KAG_RS0106990.
- ATP [cytosol] + L-cysteinylglycine [extracellular space] + H2O [cytosol] → ADP [cytosol] + L-cysteinylglycine [cytosol] + H+ [cytosol] + phosphate [cytosol]. L-cysteinylglycine transport via ABC system, encoded by KAG_RS0101060 or KAG_RS0101050 or KAG_RS0101055 or KAG_RS0101040.
- ATP [cytosol] + Choline [extracellular space] + H2O [cytosol] → ADP [cytosol] + Choline [cytosol] + H+ [cytosol] + phosphate [cytosol]. choline transport via ABC system, encoded by KAG_RS0109230 and KAG_RS0109225 and KAG_RS0109235 and KAG_RS0109220.
- ATP [cytosol] + Choline sulfate [extracellular space] + H2O [cytosol] → ADP [cytosol] + Choline sulfate [cytosol] + H+ [cytosol] + phosphate [cytosol]. Choline ABC transport, encoded by KAG_RS0109220 and KAG_RS0109235 and KAG_RS0109230 and KAG_RS0109225.
- CO2 [extracellular space] ⇌ CO2 [cytosol]. CO2 Transporter via Diffusion, no gene assigned.
- Co2+ [cytosol] ⇌ Co2+ [extracellular space]. cobalt transport in/out via permease (no H+), encoded by KAG_RS0108065.
- ATP [cytosol] + L-Carnitine [extracellular space] + H2O [cytosol] → ADP [cytosol] + L-Carnitine [cytosol] + H+ [cytosol] + phosphate [cytosol]. L-carnitine transport via ABC system, encoded by KAG_RS0109235 and KAG_RS0109220 and KAG_RS0109230 and KAG_RS0109225.
- ATP [cytosol] + crotonobetaine [extracellular space] + H2O [cytosol] → ADP [cytosol] + crotonobetaine [cytosol] + H+ [cytosol] + phosphate [cytosol]. Crotono-betaine ABC transport, encoded by KAG_RS0104650 and KAG_RS0104655 and KAG_RS0104650.
- ATP [cytosol] + L-cysteine [extracellular space] + H2O [cytosol] → ADP [cytosol] + L-cysteine [cytosol] + H+ [cytosol] + phosphate [cytosol]. L-cysteine transport via ABC system (EC 3.6.3.21), encoded by KAG_RS0108390 or KAG_RS0101965.
- Diacetyl [cytosol] + H+ [extracellular space] → Diacetyl [extracellular space] + H+ [cytosol]. diacetyl transport out via proton antiport, no gene assigned.
- ATP [cytosol] + Gemcitabine [extracellular space] + H2O [cytosol] → ADP [cytosol] + Gemcitabine [cytosol] + H+ [cytosol] + phosphate [cytosol]. Gemcitabine (2,2-difluorodeoxycytidine) Purine nucleoside ABC transporter, encoded by 1074166.3.935_25.peg or 1074166.3.936_24.peg or 1074166.3.937_23.peg or 1074166.3.938_22.peg.
- 2,2-Difluorodeoxyuridine [cytosol] → 2,2-Difluorodeoxyuridine [extracellular space]. 2,2-Difluorodeoxyuridine export, encoded by 1074166.3.935_25.peg or 1074166.3.936_24.peg or 1074166.3.937_23.peg or 1074166.3.938_22.peg.
- ATP [cytosol] + ethanesulfonate [extracellular space] + H2O [cytosol] → ADP [cytosol] + ethanesulfonate [cytosol] + H+ [cytosol] + phosphate [cytosol]. ethanesulfonate transport via ABC system, encoded by KAG_RS0102860 and unknown genes.
- Ethanol [extracellular space] + H+ [extracellular space] ⇌ Ethanol [cytosol] + H+ [cytosol]. ethanol reversible transport via proton symport, no gene assigned.
- ATP [cytosol] + Fe2+ [extracellular space] + H2O [cytosol] → ADP [cytosol] + Fe2+ [cytosol] + H+ [cytosol] + phosphate [cytosol]. iron (II) transport via ABC system, encoded by WP_019316254.1 or KAG_RS0102485.
- ATP [cytosol] + Fe3+ [extracellular space] + H2O [cytosol] → ADP [cytosol] + Fe3+ [cytosol] + H+ [cytosol] + phosphate [cytosol]. iron (III) transport via ABC system (EC 3.6.3.30), no gene assigned.
- ATP [cytosol] + Ferrichrome [extracellular space] + H2O [cytosol] → ADP [cytosol] + Ferrichrome [cytosol] + H+ [cytosol] + phosphate [cytosol]. Ferrichrome transport via ABC module, encoded by unknown genes and KAG_RS0104355.
- ATP [cytosol] + 2 Citrate [extracellular space] + Fe3+ [extracellular space] + H2O [cytosol] → ADP [cytosol] + 2 Citrate [cytosol] + Fe3+ [cytosol] + H+ [cytosol] + phosphate [cytosol]. iron (III) dicitrate transport via ABC system, encoded by KAG_RS0104350.
- ATP [cytosol] + Folate [extracellular space] + H2O [cytosol] → ADP [cytosol] + Folate [cytosol] + H+ [cytosol] + phosphate [cytosol]. Folate transport via ECF transporter, no gene assigned.
- Formate [extracellular space] ⇌ Formate [cytosol]. formate transport via diffusion, no gene assigned.
- D-Fructose [extracellular space] + Phosphoenolpyruvate [cytosol] → D-Fructose 1-phosphate [cytosol] + Pyruvate [cytosol]. D-fructose transport via PEP:Pyr PTS, encoded by KAG_RS0102975 and KAG_RS0103825 and KAG_RS0103825 and KAG_RS0103825 and unknown gene.
- D-Fructose [extracellular space] ⇌ D-Fructose [cytosol]. Transport of D-Fructose via Uniport, no gene assigned.
- galactitol [extracellular space] + Phosphoenolpyruvate [cytosol] → Galactitol 1-phosphate [cytosol] + Pyruvate [cytosol]. Galactitol transport via PEP:Pyr PTS, encoded by unknown genes and KAG_RS0102975.
- ATP [cytosol] + D-Galactose [extracellular space] + H2O [cytosol] → ADP [cytosol] + D-Galactose [cytosol] + H+ [cytosol] + phosphate [cytosol]. D-galactose transport via ABC system (EC 3.6.3.17), no gene assigned.
- D-Glucosamine [extracellular space] + Phosphoenolpyruvate [cytosol] → D-Glucosamine 6-phosphate [cytosol] + Pyruvate [cytosol]. D-glucosamine transport via PEP:Pyr PTS, encoded by KAG_RS0102975 and unknown gene.
- ATP [cytosol] + gamma-butyrobetaine [extracellular space] + H2O [cytosol] → ADP [cytosol] + gamma-butyrobetaine [cytosol] + H+ [cytosol] + phosphate [cytosol]. gbbtn[c] ABC transport, encoded by KAG_RS0104650 and KAG_RS0104650 and KAG_RS0104655.
- ATP [cytosol] + D-glucose [extracellular space] + H2O [cytosol] → ADP [cytosol] + D-glucose [cytosol] + H+ [cytosol] + phosphate [cytosol]. D-glucose transport via ABC system (EC 3.6.3.17), encoded by (KAG_RS0103860 and KAG_RS0103865 and KAG_RS0103870) or (KAG_RS0106870 or KAG_RS0103880).
- D-glucose [extracellular space] + Phosphoenolpyruvate [cytosol] → D-Glucose 6-phosphate [cytosol] + Pyruvate [cytosol]. D-glucose transport via PEP:Pyr PTS, encoded by (unknown gene and KAG_RS0102975 and unknown genes or (KAG_RS0108885 and KAG_RS0108885).
- ATP [cytosol] + L-glutamine [extracellular space] + H2O [cytosol] → ADP [cytosol] + L-glutamine [cytosol] + H+ [cytosol] + phosphate [cytosol]. L-glutamine transport via ABC system (EC 3.6.3.21), encoded by (KAG_RS0102475 or KAG_RS0103510) and (KAG_RS0103515 or KAG_RS0104075 or KAG_RS0104080) and KAG_RS0103515.
- L-glutamate [extracellular space] + H+ [extracellular space] ⇌ L-glutamate [cytosol] + H+ [cytosol]. L-glutamate transport via proton symport, reversible, no gene assigned.
- ATP [cytosol] + Glycyl-L-asparagine [extracellular space] + H2O [cytosol] → ADP [cytosol] + Glycyl-L-asparagine [cytosol] + H+ [cytosol] + phosphate [cytosol]. Glycyl-L-asparagine transport via ABC system, encoded by KAG_RS0101060 or KAG_RS0101050 or KAG_RS0101055 or KAG_RS0101040.
- ATP [cytosol] + Glycyl-L-aspartate [extracellular space] + H2O [cytosol] → ADP [cytosol] + Glycyl-L-aspartate [cytosol] + H+ [cytosol] + phosphate [cytosol]. Glycyl-L-aspartate transport via ABC system, encoded by KAG_RS0101060 or KAG_RS0101050 or KAG_RS0101055 or KAG_RS0101040.
- ATP [cytosol] + glycine betaine [extracellular space] + H2O [cytosol] → ADP [cytosol] + glycine betaine [cytosol] + H+ [cytosol] + phosphate [cytosol]. Glycine betaine transport via ABC system, encoded by (KAG_RS0104650 and KAG_RS0104655 and KAG_RS0104650) or KAG_RS0104820 or KAG_RS0104815 or KAG_RS0104655.
- ATP [cytosol] + Gly-Cys [extracellular space] + H2O [cytosol] → ADP [cytosol] + Gly-Cys [cytosol] + H+ [cytosol] + phosphate [cytosol]. Gly-Cys ABC transporter, encoded by KAG_RS0101060 or KAG_RS0101050 or KAG_RS0101055 or KAG_RS0101040.
- ATP [cytosol] + Glycyl-L-glutamine [extracellular space] + H2O [cytosol] → ADP [cytosol] + Glycyl-L-glutamine [cytosol] + H+ [cytosol] + phosphate [cytosol]. Glycyl-L-glutamine transport via ABC system, encoded by KAG_RS0101060 or KAG_RS0101050 or KAG_RS0101055 or KAG_RS0101040.
- ATP [cytosol] + Glycyl-L-glutamate [extracellular space] + H2O [cytosol] → ADP [cytosol] + Glycyl-L-glutamate [cytosol] + H+ [cytosol] + phosphate [cytosol]. Glycyl-L-glutamate transport via ABC system, encoded by KAG_RS0101060 or KAG_RS0101050 or KAG_RS0101055 or KAG_RS0101040.
- Glycylleucine [extracellular space] + H+ [extracellular space] → Glycylleucine [cytosol] + H+ [cytosol]. Transport of Glycylleucine by the Apical Pept1 Amino Acid Transporters, encoded by KAG_RS0101060 or KAG_RS0101050 or KAG_RS0101055 or KAG_RS0101040.
- ATP [cytosol] + Glycyl-L-methionine [extracellular space] + H2O [cytosol] → ADP [cytosol] + Glycyl-L-methionine [cytosol] + H+ [cytosol] + phosphate [cytosol]. Glycyl-L-methionine transport via ABC system, encoded by KAG_RS0101060 or KAG_RS0101050 or KAG_RS0101055 or KAG_RS0101040.
- ATP [cytosol] + Glycylphenylalanine [extracellular space] + H2O [cytosol] → ADP [cytosol] + Glycylphenylalanine [cytosol] + H+ [cytosol] + phosphate [cytosol]. Glycyl-L-phenylalanine transport via ABC system, encoded by KAG_RS0101060 or KAG_RS0101050 or KAG_RS0101055 or KAG_RS0101040.
- ATP [cytosol] + Glycylproline [extracellular space] + H2O [cytosol] → ADP [cytosol] + Glycylproline [cytosol] + H+ [cytosol] + phosphate [cytosol]. Glycyl-L-proline transport via ABC system, encoded by KAG_RS0101060 or KAG_RS0101050 or KAG_RS0101055 or KAG_RS0101040.
- ATP [cytosol] + Glycyl-L-tyrosine [extracellular space] + H2O [cytosol] → ADP [cytosol] + Glycyl-L-tyrosine [cytosol] + H+ [cytosol] + phosphate [cytosol]. Glycyl-L-tyrosine transport via ABC system, encoded by KAG_RS0101060 or KAG_RS0101050 or KAG_RS0101055 or KAG_RS0101040.
- Guanine [extracellular space] + H+ [extracellular space] → Guanine [cytosol] + H+ [cytosol]. guanine transport in via proton symport, no gene assigned.
- H2O [extracellular space] ⇌ H2O [cytosol]. H2O Transport via Diffusion, no gene assigned.
- ATP [cytosol] + H2O [cytosol] + Protoheme [extracellular space] → ADP [cytosol] + H+ [cytosol] + Protoheme [cytosol] + phosphate [cytosol]. Heme transport via ABC system (EC 3.6.3.41), no gene assigned.
- ATP [cytosol] + H2O [cytosol] + hexanesulfonate [extracellular space] → ADP [cytosol] + H+ [cytosol] + hexanesulfonate [cytosol] + phosphate [cytosol]. hexanesulfonate transport via ABC system, encoded by KAG_RS0102860 and unknown genes.
- ATP [cytosol] + H2O [cytosol] + Hg2+ [cytosol] → ADP [cytosol] + H+ [cytosol] + Hg2+ [extracellular space] + phosphate [cytosol]. Mercury (Hg+2) ABC transporter, encoded by KAG_RS0108945.
- H+ [extracellular space] + L-histidine [extracellular space] ⇌ H+ [cytosol] + L-histidine [cytosol]. L-histidine reversible transport via proton symport, no gene assigned.
- ATP [cytosol] + H2O [cytosol] + L-isoleucine [extracellular space] → ADP [cytosol] + H+ [cytosol] + L-isoleucine [cytosol] + phosphate [cytosol]. L-isoleucine transport via ABC system, encoded by KAG_RS0107305 or KAG_RS0107315 or KAG_RS0107310 or KAG_RS0107320.
- ATP [cytosol] + H2O [cytosol] + Chicory inulin [extracellular space] → ADP [cytosol] + H+ [cytosol] + Chicory inulin [cytosol] + phosphate [cytosol]. Inulin import through ABC transport system, no gene assigned.
- ATP [cytosol] + H2O [cytosol] + Isethionic acid [extracellular space] → ADP [cytosol] + H+ [cytosol] + Isethionic acid [cytosol] + phosphate [cytosol]. isethionate transport via ABC system, encoded by unknown genes and KAG_RS0102860.
- Lactose [extracellular space] + Phosphoenolpyruvate [cytosol] → Lactose 6-phosphate [cytosol] + Pyruvate [cytosol]. Lactose transport via PEP:Pyr PTS (EC 2.8.3.1), encoded by KAG_RS0106500 or KAG_RS0106505 or KAG_RS0106500.
- L-cysteate(1-) [extracellular space] + ATP [cytosol] + H2O [cytosol] → L-cysteate(1-) [cytosol] + ADP [cytosol] + H+ [cytosol] + phosphate [cytosol]. L-cysteate transport via ABC system, encoded by KAG_RS0102860 and unknown genes.
- ATP [cytosol] + H2O [cytosol] + L-leucine [extracellular space] → ADP [cytosol] + H+ [cytosol] + L-leucine [cytosol] + phosphate [cytosol]. L-leucine transport via ABC system, encoded by KAG_RS0107305 or KAG_RS0107315 or KAG_RS0107310 or KAG_RS0107320 or KAG_RS0107325.
- H+ [extracellular space] + L-lysine [extracellular space] ⇌ H+ [cytosol] + L-lysine [cytosol]. L-lysine reversible transport via proton symport, no gene assigned.
- H+ [extracellular space] + L-lactate [extracellular space] ⇌ H+ [cytosol] + L-lactate [cytosol]. L-Lactate Reversible Transport via Proton Symport, no gene assigned.
- ATP [cytosol] + H2O [cytosol] + Maltohexaose [extracellular space] → ADP [cytosol] + H+ [cytosol] + Maltohexaose [cytosol] + phosphate [cytosol]. maltohexaose transport via ABC system, encoded by KAG_RS0106860 or KAG_RS0106865 or KAG_RS0106855.
- ATP [cytosol] + H2O [cytosol] + maltotriose [extracellular space] → ADP [cytosol] + H+ [cytosol] + maltotriose [cytosol] + phosphate [cytosol]. Maltotriose transport via ABC system (EC 3.6.3), encoded by unknown gene and KAG_RS0106860 and KAG_RS0106855 and KAG_RS0106865.
- ATP [cytosol] + H2O [cytosol] + Maltose [extracellular space] → ADP [cytosol] + H+ [cytosol] + Maltose [cytosol] + phosphate [cytosol]. maltose transport via ABC system (EC 3.6.3.19), encoded by (KAG_RS0103870 and KAG_RS0103865 and KAG_RS0103860) or (KAG_RS0103880 or KAG_RS0106870) or (KAG_RS0106855 and KAG_RS0106865 and KAG_RS0106860).
- Maltose [extracellular space] + Phosphoenolpyruvate [cytosol] → Maltose 6-phosphate [cytosol] + Pyruvate [cytosol]. maltose transport via PEP:Pyr PTS, encoded by KAG_RS0108885 and KAG_RS0108885 and KAG_RS0102975 and unknown gene.
- ATP [cytosol] + H2O [cytosol] + mannotriose (beta-1,4) [extracellular space] → ADP [cytosol] + H+ [cytosol] + mannotriose (beta-1,4) [cytosol] + phosphate [cytosol]. mannotriose transport via ABC transporter, no gene assigned.
- ATP [cytosol] + H2O [cytosol] + D-Mannose [extracellular space] → ADP [cytosol] + H+ [cytosol] + D-Mannose [cytosol] + phosphate [cytosol]. mannose transport via ABC transporter, no gene assigned.
- D-Mannose [extracellular space] + Phosphoenolpyruvate [cytosol] → D-Mannose 6-phosphate [cytosol] + Pyruvate [cytosol]. D-mannose transport via PEP:Pyr PTS, encoded by KAG_RS0108175 or (KAG_RS0102975 and KAG_RS0108165 and KAG_RS0108170 and unknown gene and (KAG_RS0100450 or KAG_RS0108165)).
- ATP [cytosol] + H2O [cytosol] + Melibiose [extracellular space] → ADP [cytosol] + H+ [cytosol] + Melibiose [cytosol] + phosphate [cytosol]. melibiose transport via ABC system (import), no gene assigned.
- ATP [cytosol] + H2O [cytosol] + L-methionyl-L-alanine [extracellular space] → ADP [cytosol] + H+ [cytosol] + L-methionyl-L-alanine [cytosol] + phosphate [cytosol]. L-methionyl-L-alanine transport via ABC system, encoded by KAG_RS0101060 or KAG_RS0101050 or KAG_RS0101055 or KAG_RS0101040.
- ATP [cytosol] + H2O [cytosol] + D-Methionine [extracellular space] → ADP [cytosol] + H+ [cytosol] + D-Methionine [cytosol] + phosphate [cytosol]. D-methionine transport via ABC system, encoded by unknown gene and KAG_RS0108385 and KAG_RS0108370.
- ATP [cytosol] + H2O [cytosol] + L-Methionine Sulfoxide [extracellular space] → ADP [cytosol] + H+ [cytosol] + L-Methionine Sulfoxide [cytosol] + phosphate [cytosol]. L-methionine S-oxide transport via ABC system, encoded by KAG_RS0108370 and unknown gene and KAG_RS0108385.
- ATP [cytosol] + H2O [cytosol] + L-methionine-R-sulfoxide [extracellular space] → ADP [cytosol] + H+ [cytosol] + L-methionine-R-sulfoxide [cytosol] + phosphate [cytosol]. L-methionine R-oxide transport via ABC system, encoded by KAG_RS0108385 and unknown gene and KAG_RS0108370.
- ATP [cytosol] + H2O [cytosol] + L-methionine [extracellular space] → ADP [cytosol] + H+ [cytosol] + L-methionine [cytosol] + phosphate [cytosol]. L-methionine transport via ABC system, encoded by KAG_RS0108370 and KAG_RS0108385 and unknown gene.
- Menaquinone 7 [extracellular space] → Menaquinone 7 [cytosol]. Menaquinone secretion (menaquinone 7), no gene assigned.
- D-Mannitol [extracellular space] + Phosphoenolpyruvate [cytosol] → D-Mannitol 1-phosphate [cytosol] + Pyruvate [cytosol]. mannitol transport via PEP:Pyr PTS, encoded by unknown gene and KAG_RS0105195 and KAG_RS0105185 and KAG_RS0102975 and KAG_RS0105195.
- ATP [cytosol] + H2O [cytosol] + Mn2+ [extracellular space] → ADP [cytosol] + H+ [cytosol] + Mn2+ [cytosol] + phosphate [cytosol]. manganese transport via ABC system (EC 3.6.3.35), encoded by unknown gene and KAG_RS0100810 and KAG_RS0100815 and KAG_RS0100805.
- H+ [extracellular space] + Mn2+ [extracellular space] → H+ [cytosol] + Mn2+ [cytosol]. manganese transport in via proton symport, encoded by KAG_RS0103345.
- ATP [cytosol] + H2O [cytosol] + 3-(n-Morpholino)Propanesulfonic Acid [extracellular space] → ADP [cytosol] + H+ [cytosol] + 3-(n-Morpholino)Propanesulfonic Acid [cytosol] + phosphate [cytosol]. MOPS transport via ABC system, encoded by unknown genes and KAG_RS0102860.
- ATP [cytosol] + H2O [cytosol] + methanesulfonate [extracellular space] → ADP [cytosol] + H+ [cytosol] + methanesulfonate [cytosol] + phosphate [cytosol]. methanesulfonate transport via ABC system (periplasm), encoded by unknown genes and KAG_RS0102860.
- H+ [cytosol] + Nicotinamide [cytosol] ⇌ H+ [extracellular space] + Nicotinamide [extracellular space]. Nicotinamide transport by proton symport reversible, no gene assigned.
- Ammonium [extracellular space] ⇌ Ammonium [cytosol]. Transport of Ammonium ion (EC 3.2.1.18), no gene assigned.
- NMN [extracellular space] → NMN [cytosol]. NMN permease, encoded by KAG_RS0104130.
- O2 [extracellular space] → O2 [cytosol]. O2 transport in via diffusion, no gene assigned.
- ATP [cytosol] + H2O [cytosol] + Lead [cytosol] → ADP [cytosol] + H+ [cytosol] + Lead [extracellular space] + phosphate [cytosol]. Lead (Pb+2) ABC transporter, encoded by KAG_RS0108945.
- H+ [extracellular space] + L-phenylalanine [extracellular space] ⇌ H+ [cytosol] + L-phenylalanine [cytosol]. L-phenylalanine reversible transport via proton symport, no gene assigned.
- ATP [cytosol] + H2O [cytosol] + phosphate [extracellular space] → ADP [cytosol] + H+ [cytosol] + 2 phosphate [cytosol]. phosphate transport via ABC system (EC 3.6.3.27), encoded by KAG_RS0105010 and KAG_RS0105005 and KAG_RS0105000 and (KAG_RS0104995 or KAG_RS0104990).
- ATP [cytosol] + H2O [cytosol] + (R)-Pantothenate [extracellular space] → ADP [cytosol] + H+ [cytosol] + phosphate [cytosol] + (R)-Pantothenate [cytosol]. Pantothenate transport via ECF transporter, no gene assigned.
- ATP [cytosol] + H2O [cytosol] + L-proline [extracellular space] → ADP [cytosol] + H+ [cytosol] + phosphate [cytosol] + L-proline [cytosol]. L-proline transport via ABC system, encoded by KAG_RS0104820 or KAG_RS0104815.
- ATP [cytosol] + H2O [cytosol] + Putrescine [extracellular space] → ADP [cytosol] + H+ [cytosol] + phosphate [cytosol] + Putrescine [cytosol]. Putrescine-ABC transport (EC 3.6.3.31), encoded by unknown gene and KAG_RS0104260 and KAG_RS0104250 and KAG_RS0104255 and unknown genes and KAG_RS0104265.
- ATP [cytosol] + H2O [cytosol] + Pyridoxamine [extracellular space] → ADP [cytosol] + H+ [cytosol] + phosphate [cytosol] + Pyridoxamine [cytosol]. Pyridoxamine transport via ECF transporter, no gene assigned.
- ATP [cytosol] + H2O [cytosol] + Raffinose [extracellular space] → ADP [cytosol] + H+ [cytosol] + phosphate [cytosol] + Raffinose [cytosol]. raffinose transport via ABC system (import), no gene assigned.
- H+ [extracellular space] + Riboflavin [extracellular space] ⇌ H+ [cytosol] + Riboflavin [cytosol]. riboflavin transport in via proton symport reversible, encoded by KAG_RS0107480.
- Phosphoenolpyruvate [cytosol] + Salicin [extracellular space] → Pyruvate [cytosol] + Salicin 6-phosphate [cytosol]. salicin transport via PEP:Pyr PTS, encoded by unknown gene and KAG_RS0104275 and KAG_RS0102975 and KAG_RS0104275 and KAG_RS0104275.
- Phosphoenolpyruvate [cytosol] + D-glucitol [extracellular space] → Pyruvate [cytosol] + D-Sorbitol 6-phosphate [cytosol]. D sorbitol transport via PEPPyr PTS, encoded by KAG_RS0101290 and unknown gene and KAG_RS0101300 and KAG_RS0101295 and KAG_RS0102975.
- H+ [extracellular space] + D-glucitol [extracellular space] ⇌ H+ [cytosol] + D-glucitol [cytosol]. D sorbitol transport in via proton symport, no gene assigned.
- H+ [extracellular space] + L-serine [extracellular space] ⇌ H+ [cytosol] + L-serine [cytosol]. L-serine reversible transport via proton symport, no gene assigned.
- H+ [extracellular space] + sulfate [extracellular space] ⇌ H+ [cytosol] + sulfate [cytosol]. sulfate transport in via proton symport, no gene assigned.
- ATP [cytosol] + H2O [cytosol] + Spermidine [extracellular space] → ADP [cytosol] + H+ [cytosol] + phosphate [cytosol] + Spermidine [cytosol]. spermidine transport via ABC system (EC 3.6.3.31), encoded by KAG_RS0104250 and KAG_RS0104260 and unknown gene and KAG_RS0104265 and unknown gene and KAG_RS0104255 and unknown gene.
- ATP [cytosol] + H2O [cytosol] + Stachyose [extracellular space] → ADP [cytosol] + H+ [cytosol] + phosphate [cytosol] + Stachyose [cytosol]. stachyose transport via ABC system (import), no gene assigned.
- Succinate [cytosol] ⇌ Succinate [extracellular space]. Succinate transport via diffusion, no gene assigned.
- Phosphoenolpyruvate [cytosol] + Sucrose [extracellular space] → Pyruvate [cytosol] + Sucrose 6-phosphate [cytosol]. sucrose transport via PEP:Pyr PTS (EC 2.7.1.69), encoded by KAG_RS0102975 and KAG_RS0108010 and unknown gene and KAG_RS0108010.
- ATP [cytosol] + H2O [cytosol] + sulfoacetate [extracellular space] → ADP [cytosol] + H+ [cytosol] + phosphate [cytosol] + sulfoacetate [cytosol]. sulfoacetate transport via ABC system, encoded by KAG_RS0102860 and unknown genes.
- ATP [cytosol] + H2O [cytosol] + Taurine [extracellular space] → ADP [cytosol] + H+ [cytosol] + phosphate [cytosol] + Taurine [cytosol]. taurine transport via ABC system (EC 3.6.3.36), encoded by unknown genes and KAG_RS0102860.
- H+ [cytosol] + Thiamin [extracellular space] ⇌ H+ [extracellular space] + Thiamin [cytosol]. Thiamine Transport in via Proton Antiport, no gene assigned.
- H+ [extracellular space] + L-threonine [extracellular space] ⇌ H+ [cytosol] + L-threonine [cytosol]. L-threonine reversible transport via proton symport, no gene assigned.
- Phosphoenolpyruvate [cytosol] + Trehalose [extracellular space] → Pyruvate [cytosol] + alpha,alpha-Trehalose 6-phosphate [cytosol]. trehalose transport via PEP:Pyr PTS (EC 2.7.1.69), encoded by KAG_RS0102975 and KAG_RS0108850 and unknown gene and KAG_RS0108850.
- H+ [extracellular space] + L-tryptophan [extracellular space] ⇌ H+ [cytosol] + L-tryptophan [cytosol]. L-tryptophan reversible transport via proton symport, no gene assigned.
- H+ [extracellular space] + uracil [extracellular space] ⇌ H+ [cytosol] + uracil [cytosol]. uracil transport in via proton symport reversible, encoded by KAG_RS0103755.
- ATP [cytosol] + H2O [cytosol] + L-valine [extracellular space] → ADP [cytosol] + H+ [cytosol] + phosphate [cytosol] + L-valine [cytosol]. L-valine transport via ABC system, encoded by KAG_RS0107305 or KAG_RS0107315 or KAG_RS0107310 or KAG_RS0107320.
- ATP [cytosol] + H2O [cytosol] + xylitol [extracellular space] → ADP [cytosol] + H+ [cytosol] + phosphate [cytosol] + xylitol [cytosol]. D-xylitol transport via ABC system, no gene assigned.
- ATP [cytosol] + H2O [cytosol] + Zinc [extracellular space] → ADP [cytosol] + H+ [cytosol] + phosphate [cytosol] + Zinc [cytosol]. zinc transport via ABC system (EC 3.6.3.5), encoded by KAG_RS0108620 and unknown gene and (KAG_RS0101850 or KAG_RS0108625).
- Chloride [extracellular space] ⇌ Chloride [cytosol]. Major Facilitator(MFS) TCDB:2.A.1.14.6, encoded by KAG_RS0105660 or KAG_RS0105655.
- 7-Aminoclonazepam [extracellular space] ⇌ 7-Aminoclonazepam [cytosol]. 7-Aminoclonazepam transport, reversible, hypothetical reaction, no gene assigned.
- 7-Amino Nitrozepam [extracellular space] ⇌ 7-Amino Nitrozepam [cytosol]. 7-Amino Nitrozepam transport, reversible, hypothetical reaction, no gene assigned.
- Chloramphenicol [extracellular space] ⇌ Chloramphenicol [cytosol]. Chloramphenicol transport, reversible, hypothetical reaction, no gene assigned.
- Clonazepam [extracellular space] ⇌ Clonazepam [cytosol]. Clonazepam transport, reversible, hypothetical reaction, no gene assigned.
- Nitrosochloramphenicol [extracellular space] ⇌ Nitrosochloramphenicol [cytosol]. Nitrosochloramphenicol transport, reversible, hypothetical reaction, no gene assigned.
- Nitrazepam, Benzalin, Neozepam [extracellular space] ⇌ Nitrazepam, Benzalin, Neozepam [cytosol]. Nitrazepam transport, reversible, hypothetical reaction, no gene assigned.
- ATP [cytosol] + Cu2+ [extracellular space] + H2O [cytosol] → ADP [cytosol] + Cu2+ [cytosol] + H+ [cytosol] + phosphate [cytosol]. Copper transport via ABC system (EC 3.6.3.4), encoded by I6L88_RS06910 or KAG_RS0108945 or KAG_RS0101830.
- ATP [cytosol] + Cu2+ [cytosol] + H2O [cytosol] → ADP [cytosol] + Cu2+ [extracellular space] + H+ [cytosol] + phosphate [cytosol]. Copper export via ATPase (EC 3.6.3, 3.6.3.4), encoded by KAG_RS0101830 or I6L88_RS06910 or KAG_RS0108945.
- potassium [extracellular space] ⇌ potassium [cytosol]. potassium transport via uniport reversible (facilitated diffusion), no gene assigned.
- H+ [extracellular space] + potassium [cytosol] → H+ [cytosol] + potassium [extracellular space]. potassium proton antiporter irreversible, encoded by KAG_RS0107510 or (KAG_RS0107505 or KAG_RS0106830 or KAG_RS0106825).
- ATP [cytosol] + H2O [cytosol] + magnesium [extracellular space] → ADP [cytosol] + H+ [cytosol] + magnesium [cytosol] + phosphate [cytosol]. magnesium transport via ABC system (EC 3.6.3.2), no gene assigned.
- magnesium [cytosol] ⇌ magnesium [extracellular space]. magnesium transport in/out via permease (no H+), encoded by I6L88_RS00540 or KAG_RS0108065.

Genes: KAG_RS0102975, KAG_RS0101060, KAG_RS0101050, KAG_RS0101055, KAG_RS0101040, KAG_RS0104275, KAG_RS0103860, KAG_RS0103865, KAG_RS0103870, KAG_RS0103880, KAG_RS0106870, KAG_RS0104650, KAG_RS0104655, KAG_RS0107935, KAG_RS0102860, KAG_RS0108945, KAG_RS0106980, KAG_RS0106970, KAG_RS0106990, KAG_RS0109230, KAG_RS0109225, KAG_RS0109235, KAG_RS0109220, KAG_RS0108065, KAG_RS0108390, KAG_RS0101965, I6L88_RS06910, KAG_RS0101830, 1074166.3.935_25.peg, 1074166.3.936_24.peg, 1074166.3.937_23.peg, 1074166.3.938_22.peg, WP_019316254.1, KAG_RS0102485, KAG_RS0104355, KAG_RS0104350, KAG_RS0103825, KAG_RS0108885, KAG_RS0102475, KAG_RS0103510, KAG_RS0103515, KAG_RS0104075, KAG_RS0104080, KAG_RS0104820, KAG_RS0104815, KAG_RS0107305, KAG_RS0107315, KAG_RS0107310, KAG_RS0107320, KAG_RS0107510, KAG_RS0107505, KAG_RS0106830, KAG_RS0106825, KAG_RS0106500, KAG_RS0106505, KAG_RS0107325, KAG_RS0106860, KAG_RS0106865, KAG_RS0106855, KAG_RS0108175, KAG_RS0108165, KAG_RS0108170, KAG_RS0100450, KAG_RS0108385, KAG_RS0108370, I6L88_RS00540, KAG_RS0105195, KAG_RS0105185, KAG_RS0100810, KAG_RS0100815, KAG_RS0100805, KAG_RS0103345, KAG_RS0104130, KAG_RS0105010, KAG_RS0105005, KAG_RS0105000, KAG_RS0104995, KAG_RS0104990, KAG_RS0104260, KAG_RS0104250, KAG_RS0104255, KAG_RS0104265, KAG_RS0107480, KAG_RS0101290, KAG_RS0101300, KAG_RS0101295, KAG_RS0108010, KAG_RS0108850, KAG_RS0103755, KAG_RS0108620, KAG_RS0101850, KAG_RS0108625, KAG_RS0105660, KAG_RS0105655